# Cardiolipin Biosynthesis CL(a-13:0/a-15:0/22:0/24:0) (SMP0543430)

Organism: Bos taurus
Category: Metabolite Pathway / Metabolic
Propagated by homology from SMP0359546

## Summary
Cardiolipin (CL) is an important component of the inner mitochondrial membrane where it constitutes about 20% of the total lipid composition. It is essential for the optimal function of numerous enzymes that are involved in mitochondrial energy metabolism (Wikipedia). Cardiolipin biosynthesis occurs mainly in the mitochondria, but there also exists an alternative synthesis route for CDP-diacylglycerol that takes place in the endoplasmic reticulum. This second route may supplement this pathway. All membrane-localized enzymes are coloured dark green in the image. First, dihydroxyacetone phosphate (or glycerone phosphate) from glycolysis is used by the cytosolic enzyme glycerol-3-phosphate dehydrogenase [NAD(+)] to synthesize sn-glycerol 3-phosphate. Second, the mitochondrial outer membrane enzyme glycerol-3-phosphate acyltransferase esterifies an acyl-group to the sn-1 position of sn-glycerol 3-phosphate to form 1-acyl-sn-glycerol 3-phosphate (lysophosphatidic acid or LPA). Third, the enzyme 1-acyl-sn-glycerol-3-phosphate acyltransferase converts LPA into phosphatidic acid (PA or 1,2-diacyl-sn-glycerol 3-phosphate) by esterifying an acyl-group to the sn-2 position of the glycerol backbone. PA is then transferred to the inner mitochondrial membrane to continue cardiolipin synthesis. Fourth, magnesium-dependent phosphatidate cytidylyltransferase catalyzes the conversion of PA into CDP-diacylglycerol. Fifth, CDP-diacylglycerol--glycerol-3-phosphate 3-phosphatidyltransferase synthesizes phosphatidylglycerophosphate (PGP). Sixth, phosphatidylglycerophosphatase and protein-tyrosine phosphatase dephosphorylates PGP to form phosphatidylglycerol (PG). Last, cardiolipin synthase catalyzes the synthesis of cardiolipin by transferring a phosphatidyl group from a second CDP-diacylglycerol to PG. It requires a divalent metal cation cofactor.

## Reactions among these elements
1. Dihydroxyacetone phosphate + NADH => Glycerol 3-phosphate + NAD; catalyst: Glycerol-3-phosphate dehydrogenase [NAD(+)], cytoplasmic (GPD1)
2. Anteisotridecanoyl-CoA + Glycerol 3-phosphate => Coenzyme A + LysoPA(a-13:0/0:0); catalyst: Glycerol-3-phosphate acyltransferase
3. LysoPA(a-13:0/0:0) + Anteisopentadecanoyl-CoA => PA(a-13:0/a-15:0) + Coenzyme A; catalyst: 1-Acyl-sn-glycerol-3-phosphate acyltransferase epsilon
4. Cytidine triphosphate + PA(a-13:0/a-15:0) => Pyrophosphate + CDP-DG(a-13:0/a-15:0); catalyst: Phosphatidate cytidylyltransferase 2
5. CDP-DG(a-13:0/a-15:0) + Glycerol 3-phosphate => PGP(a-13:0/a-15:0) + Cytidine monophosphate; catalyst: CDP-diacylglycerol--glycerol-3-phosphate 3-phosphatidyltransferase, mitochondrial

## Proteins
Glycerol-3-phosphate dehydrogenase [NAD(+)], cytoplasmic (GPD1, Q5EA88); Glycerol-3-phosphate dehydrogenase [NAD(+)], cytoplasmic (GPD1, Q2HJE6); Phosphatidate cytidylyltransferase 2 (CDS2, A0JNC1); CDP-diacylglycerol--glycerol-3-phosphate 3-phosphatidyltransferase, mitochondrial (PGS1, Q2KJ28); Glycerol-3-phosphate acyltransferase; 1-Acyl-sn-glycerol-3-phosphate acyltransferase epsilon; Phosphatidylglycerophosphatase and protein-tyrosine phosphatase 1; Cardiolipin synthase

## Genes in the diagram
GPAM, AGPAT4, PTPMT1, CRLS1

## Metabolites
Anteisopentadecanoyl-CoA; Anteisotridecanoyl-CoA; CDP-DG(22:0/24:0); CDP-DG(a-13:0/a-15:0); Coenzyme A; Cytidine monophosphate; Cytidine triphosphate; Dihydroxyacetone phosphate; Glycerol 3-phosphate; Hydrogen Ion; LysoPA(a-13:0/0:0); NAD; NADH; PA(a-13:0/a-15:0); PG(16:0/16:0); PGP(a-13:0/a-15:0); Phosphate; Pyrophosphate; Water

## References
PMID 16305752, PMID 16276094, PMID 19393038